Cardiolipin Biosynthesis CL(11:0/i-19:0/i-21:0/i-22:0) (SMP0188785)

Organism: Homo sapiens
Category: Metabolite Pathway / Metabolic

Summary
Cardiolipin (CL) is an important component of the inner mitochondrial membrane where it constitutes about 20% of the total lipid composition. It is essential for the optimal function of numerous enzymes that are involved in mitochondrial energy metabolism (Wikipedia). Cardiolipin biosynthesis occurs mainly in the mitochondria, but there also exists an alternative synthesis route for CDP-diacylglycerol that takes place in the endoplasmic reticulum. This second route may supplement this pathway. All membrane-localized enzymes are coloured dark green in the image. First, dihydroxyacetone phosphate (or glycerone phosphate) from glycolysis is used by the cytosolic enzyme glycerol-3-phosphate dehydrogenase [NAD(+)] to synthesize sn-glycerol 3-phosphate. Second, the mitochondrial outer membrane enzyme glycerol-3-phosphate acyltransferase esterifies an acyl-group to the sn-1 position of sn-glycerol 3-phosphate to form 1-acyl-sn-glycerol 3-phosphate (lysophosphatidic acid or LPA). Third, the enzyme 1-acyl-sn-glycerol-3-phosphate acyltransferase converts LPA into phosphatidic acid (PA or 1,2-diacyl-sn-glycerol 3-phosphate) by esterifying an acyl-group to the sn-2 position of the glycerol backbone. PA is then transferred to the inner mitochondrial membrane to continue cardiolipin synthesis. Fourth, magnesium-dependent phosphatidate cytidylyltransferase catalyzes the conversion of PA into CDP-diacylglycerol. Fifth, CDP-diacylglycerol--glycerol-3-phosphate 3-phosphatidyltransferase synthesizes phosphatidylglycerophosphate (PGP). Sixth, phosphatidylglycerophosphatase and protein-tyrosine phosphatase dephosphorylates PGP to form phosphatidylglycerol (PG). Last, cardiolipin synthase catalyzes the synthesis of cardiolipin by transferring a phosphatidyl group from a second CDP-diacylglycerol to PG. It requires a divalent metal cation cofactor.

References
PMID 16678169, PMID 21173190, PMID 22409430, PMID 18238778, PMID 16460752, PMID 24549054, PMID 7772607, PMID 14702039, PMID 17974005